One subsystem of blankName (saracardoso/Metabolic_Models), a genome-scale metabolic model of Homo sapiens: 230 reactions and 97 genes (part 2 of 2).

reaction | equation | compartment | EC | gene rule | PMID
MAR01678 | 7alpha-hydroxy-5beta-cholestan-3-one + H+ + NADH => 5beta-cholestane-3alpha,7alpha-diol + NAD+ | cytosol | 1.1.1.50 | AKR1C4 | 1554355, 1591235, 3459552 Closed in the default model.
MAR01682 | 5beta-cholestane-3alpha,7alpha-diol + H+ + NADPH + O2 => 5beta-cholestane-3alpha,7alpha,26-triol + H2O + NADP+ | mitochondria | 1.14.13.15 | CYP27A1 | 1708392, 2019602, 9660774 Closed in the default model.
MAR01685 | 5beta-cholestane-3alpha,7alpha,26-triol + NADP+ => 3alpha,7alpha-dihydroxy-5beta-cholestan-26-al + H+ + NADPH | mitochondria | 1.14.13.15 | CYP27A1 | 1708392, 9660774 Closed in the default model.
MAR01693 | 3alpha,7alpha-dihydroxy-5beta-cholestan-26-al + NADPH + O2 => 3alpha,7alpha-dihydroxy-5beta-cholestanate + H2O + NADP+ | mitochondria | 1.14.13.15 | CYP27A1 | 1708392, 9660774 Closed in the default model.
RE1807M | 3alpha,7alpha-dihydroxy-5beta-cholestan-26-al + H2O + NADP+ => 3alpha,7alpha-dihydroxy-5beta-cholestanate + 2 H+ + NADPH | mitochondria | 1.14.13.67 | CYP27A1 | 9660774 Closed in the default model.
5-Beta-Cytochrome P450, Family 27, Subfamily A, Polypeptide 1 | 5beta-cholestane-3alpha,7alpha,26-triol + H+ + NADPH + O2 => 3alpha,7alpha-dihydroxy-5beta-cholestan-26-al + 2 H2O + NADP+ | mitochondria | 1.14.13.15 | CYP27A1 | - Closed in the default model.
RE1804M | 5beta-cholestane-3alpha,7alpha,26-triol + NAD+ => 3alpha,7alpha-dihydroxy-5beta-cholestan-26-al + H+ + NADH | mitochondria | 1.5.3.11 | CYP27A1 | 9660774 Closed in the default model.
MAR01687 | 5beta-cholestane-3alpha,7alpha-diol + H+ + NADPH + O2 => 5beta-cholestane-3alpha,7alpha,27-triol + H2O + NADP+ | mitochondria | 1.14.15.15 | CYP27A1 | 11454857 Closed in the default model.
MAR01689 | 5beta-cholestane-3alpha,7alpha,27-triol + NAD+ => 3alpha,7alpha-dihydroxy-5beta-cholestan-27-al + H+ + NADH | mitochondria | 1.14.15.15 | CYP27A1 | 9660774 Closed in the default model.
MAR01691 | 3alpha,7alpha-dihydroxy-5beta-cholestan-27-al + H2O + NADP+ => 3alpha,7alpha-dihydroxy-5beta-cholestanate + 2 H+ + NADPH | mitochondria | 1.14.13.15 | CYP27A1 | 9660774 Closed in the default model.
MAR01699 | 3alpha,7alpha-dihydroxy-5beta-cholestanate + ATP + CoA => 25(R)DHCA-CoA + AMP + PPi | endoplasmic reticulum | 6.2.1.28, 6.2.1.7 | SLC27A5 or SLC27A2 | 10198260, 12543708, 3183523
MAR01700 | 3alpha,7alpha-dihydroxy-5beta-cholestanate + ATP + CoA => 25(R)DHCA-CoA + AMP + PPi | peroxisome | 6.2.1.28, 6.2.1.7 | SLC27A5 or SLC27A2 | 10198260, 12543708, 3183523
MAR01703 | 25(R)DHCA-CoA => 25(S)DHCA-CoA | peroxisome | 5.1.99.4 | AMACR | 7649182, 11060344, 10655068 Closed in the default model.
MAR01704 | 25(S)DHCA-CoA + O2 => 3alpha,7alpha-dihydroxy-5beta-cholest-24-enoyl-CoA + H2O2 | peroxisome | 1.17.99.3 | ACOX2 | 8943006, 8387517 Closed in the default model.
MAR01706 | 3alpha,7alpha-dihydroxy-5beta-cholest-24-enoyl-CoA + H2O => (24R,25R)3alpha,7alpha,24-trihydroxy-5beta-cholestanoyl-CoA | peroxisome | 4.2.1.107 | ACAA1 and EHHADH and HSD17B4 | 8902629
MAR01708 | (24R,25R)3alpha,7alpha,24-trihydroxy-5beta-cholestanoyl-CoA + NAD+ => 3alpha,7alpha-dihydroxy-24-oxo-5beta-cholestanoyl coa + H+ + NADH | peroxisome | 4.2.1.107 | ACAA1 and EHHADH and HSD17B4 | 8902629
MAR01710 | 3alpha,7alpha-dihydroxy-24-oxo-5beta-cholestanoyl coa + CoA => chenodeoxycholoyl-CoA + propanoyl-CoA | peroxisome | 2.3.1.176, 2.3.1.154 | ACAA1 or SCP2 or MYO5B | 1703300, 10706581
MAR01720 | chenodeoxycholoyl-CoA + taurine => CoA + taurochenodeoxycholate | peroxisome | 2.3.1.65 | BAAT | 12810727, 6884990
Bile Acid Coenzyme A: Amino Acid N-Acyltransferase | chenodeoxycholoyl-CoA + glycine => CoA + glycochenodeoxycholate | peroxisome | 2.3.1.65 | BAAT | - Closed in the default model.
Hydroxysteroid (17-Beta) Dehydrogenase 4 | (24R,25R)3alpha,7alpha,24-trihydroxy-5beta-cholestanoyl-CoA + 2 H+ + 2 NADPH + O2 => 3alpha,7alpha-dihydroxy-5beta-cholest-24-enoyl-CoA + 3 H2O + 2 NADP+ | peroxisome | - | HSD17B4 | -
Acyl-Coenzyme A Oxidase 2, Branched Chain | 3alpha,7alpha-dihydroxy-5beta-cholest-24-enoyl-CoA + FADH2 + 0.5 O2 => (24R,25R)3alpha,7alpha,24-trihydroxy-5beta-cholestanoyl-CoA + FAD | peroxisome | 1.3.3.6 | ACOX2 | 11181649 Closed in the default model.
Peroxisomal Thiolase 2 | 7 3alpha,7alpha-dihydroxy-5beta-cholest-24-enoyl-CoA + 3 CO2 + 8 CoA + 2 H2O => 8 propanoyl-CoA + 7 Chenodeoxyglycocholoyl Coenzyme A | peroxisome | 2.7.7.4 | SCP2 | 1703300
Bile Acid Coenzyme A: Amino Acid N-Acyltransferase | glycine + Chenodeoxyglycocholoyl Coenzyme A => CoA + glycochenodeoxycholate | peroxisome | 2.3.1.65 | BAAT | -
Alpha-Methylacyl Coenzyme A Racemase (Reductase) | 25(R)DHCA-CoA + 0.5 O2 => 3alpha,7alpha-dihydroxy-5beta-cholest-24-enoyl-CoA + H2O | peroxisome | 5.1.99.4 | AMACR | -
Propionyl Coenzyme A C2-Trimethyltridecanoyltransferase | 25(R)DHCA-CoA + CoA + O2 => chenodeoxycholoyl-CoA + H2O + propanoyl-CoA | peroxisome | 2.3.1.154 | SCP2 | 10706581
MAR01727 | AMP + chenodeoxycholoyl-CoA + PPi <=> ATP + chenodiol + CoA | endoplasmic reticulum | 6.2.1.7 | SLC27A5 or SLC27A2 | 10749848, 10884298, 15026425, 438652, 6173037
MAR01735 | cholesterol + H+ + NADPH + O2 => 24-hydroxycholesterol + H2O + NADP+ | cytosol | 1.14.13.98 | CYP46A1 | 14640697, 10377398
MAR01737 | 24-hydroxycholesterol + H+ + NADPH + O2 => cholest-5-ene-3beta,7alpha,24(S)-triol + H2O + NADP+ | cytosol | 1.14.13.99 | CYP39A1 | 10748047 Closed in the default model.
MAR01738 | cholest-5-ene-3beta,7alpha,24(S)-triol + NAD+ => 4-cholesten-7alpha,24(S)-diol-3-one + H+ + NADH | cytosol | 1.1.1.181 | HSD3B7 | 12679481, 11067870
MAR01739 | 4-cholesten-7alpha,24(S)-diol-3-one + H+ + NADPH + O2 => 4-cholesten-7alpha,12alpha,24(S)-triol-3-one + H2O + NADP+ | cytosol | 1.14.13.95 | CYP8B1 | 10051404
MAR01740 | 4-cholesten-7alpha,12alpha,24(S)-triol-3-one + H+ + NADPH => 5beta-cholestan-7alpha,12alpha,24(S)-triol-3-one + NADP+ | cytosol | 1.3.1.3 | AKR1D1 | 7508385
MAR01742 | 5beta-cholestan-7alpha,12alpha,24(S)-triol-3-one + H+ + NADPH => 5beta-cholestan-3alpha,7alpha,12alpha,24(S)-tetrol + NADP+ | cytosol | 1.1.1.50 | AKR1C4 | 11158055
MAR01741 | 4-cholesten-7alpha,24(S)-diol-3-one + H+ + NADPH => 5beta-cholestan-7alpha,24(S)-diol-3-one + NADP+ | cytosol | 1.3.1.3 | AKR1D1 | 7508385
MAR01743 | 5beta-cholestan-7alpha,24(S)-diol-3-one + H+ + NADPH => 5beta-cholestan-3alpha,7alpha,24(S)-triol + NADP+ | cytosol | 1.1.1.50 | AKR1C4 | 11158055
MAR01746 | 5beta-cholestan-3alpha,7alpha,12alpha,24(S)-tetrol + H+ + NADPH + O2 => 5beta-cholestan-3alpha,7alpha,12alpha,24(S),27-pentol + H2O + NADP+ | mitochondria | 1.14.13.15 | CYP27A1 | 1708392, 2019602, 9660774
MAR01748 | 5beta-cholestan-3alpha,7alpha,12alpha,24(S),27-pentol + H+ + NADPH + O2 => 3alpha,7alpha,12alpha,24(S)-tetrahydroxy-5beta-cholestan-27-al + 2 H2O + NADP+ | mitochondria | 1.14.13.15 | CYP27A1 | 1708392, 9660774
MAR01750 | 3alpha,7alpha,12alpha,24(S)-tetrahydroxy-5beta-cholestan-27-al + NADPH + O2 => H2O + NADP+ + tetraHCA | mitochondria | 1.14.13.15 | CYP27A1 | 1708392, 9660774
MAR01747 | 5beta-cholestan-3alpha,7alpha,24(S)-triol + H+ + NADPH + O2 => 5beta-cholestan-3alpha,7alpha,24(S),27-tetrol + H2O + NADP+ | mitochondria | 1.14.13.15 | CYP27A1 | 1708392, 2019602, 9660774
MAR01749 | 5beta-cholestan-3alpha,7alpha,24(S),27-tetrol + H+ + NADPH + O2 => 3alpha,7alpha,24(S)-trihydroxy-5beta-cholestan-27-al + 2 H2O + NADP+ | mitochondria | 1.14.13.15 | CYP27A1 | 1708392, 9660774
MAR01751 | 3alpha,7alpha,24(S)-trihydroxy-5beta-cholestan-27-al + NADPH + O2 => 3,7,24THCA + H2O + NADP+ | mitochondria | 1.14.13.15 | CYP27A1 | 1708392, 9660774
MAR01754 | ATP + CoA + tetraHCA => 25(R)TetraHCA-CoA + AMP + PPi | cytosol | 6.2.1.7 | SLC27A5 or SLC27A2 | 10479480, 10749848, 11980911
MAR01756 | 3,7,24THCA + ATP + CoA => 3,7,24THCA-CoA + AMP + PPi | cytosol | 6.2.1.7 | SLC27A5 or SLC27A2 | 10479480, 10749848, 11980911
MAR01760 | 25(R)TetraHCA-CoA => (24R,25R)3alpha,7alpha,12alpha,24-tetrahydroxy-5beta-cholestanoyl-CoA | peroxisome | 5.1.99.4 | AMACR | 7649182, 11060344, 10655068
MAR01761 | 3,7,24THCA-CoA => (24R,25R)3alpha,7alpha,24-trihydroxy-5beta-cholestanoyl-CoA | peroxisome | 5.1.99.4 | AMACR | 7649182, 11060344, 10655068
MAR01762 | cholesterol + H+ + NADPH + O2 => 27-hydroxycholesterol + H2O + NADP+ | mitochondria | 1.14.13.15 | CYP27A1 | 1708392 Closed in the default model.
MAR01765 | 27-hydroxycholesterol + H+ + NADPH + O2 => cholest-5-ene-3beta,7alpha,27-triol + H2O + NADP+ | cytosol | 1.14.13.100 | CYP7B1 | 10588945 Closed in the default model.
MAR01766 | cholest-5-ene-3beta,7alpha,27-triol + NAD+ => 4-cholesten-7alpha,27-diol-3-one + H+ + NADH | cytosol | 1.1.1.181 | HSD3B7 | 12679481, 11067870
MAR01767 | 4-cholesten-7alpha,27-diol-3-one + H+ + NADPH + O2 => 4-cholesten-7alpha,12alpha,27-triol-3-one + H2O + NADP+ | cytosol | 1.14.13.95 | CYP8B1 | 10051404 Closed in the default model.
MAR01768 | 4-cholesten-7alpha,12alpha,27-triol-3-one + H+ + NADPH => 5beta-cholestan-7alpha,12alpha,27-triol-3-one + NADP+ | cytosol | 1.3.1.3 | AKR1D1 | 7508385 Closed in the default model.
MAR01770 | 5beta-cholestan-7alpha,12alpha,27-triol-3-one + H+ + NADPH => 5beta-cholestane-3alpha,7alpha,12alpha,26-tetrol + NADP+ | cytosol | 1.1.1.50 | AKR1C4 | 11158055 Closed in the default model.
MAR01769 | 4-cholesten-7alpha,27-diol-3-one + H+ + NADPH => 5beta-cholestan-7alpha,27-diol-3-one + NADP+ | cytosol | 1.3.1.3 | AKR1D1 | 7508385
MAR01771 | 5beta-cholestan-7alpha,27-diol-3-one + H+ + NADPH => 5beta-cholestane-3alpha,7alpha,26-triol + NADP+ | cytosol | 1.1.1.50 | AKR1C4 | 11158055
MAR01776 | cholesterol + H+ + NADPH + O2 => 25-hydroxycholesterol + H2O + NADP+ | endoplasmic reticulum | 1.14.99.38 | CH25H | 9852097
MAR01777 | 25-hydroxycholesterol + H+ + NADPH + O2 => cholest-5-ene-3beta,7alpha,25-triol + H2O + NADP+ | endoplasmic reticulum | 1.14.13.100 | CYP7B1 | 10588945 Closed in the default model.
MAR01781 | cholesterol + H+ + NADPH + O2 => 20-hydroxycholesterol + H2O + NADP+ | endoplasmic reticulum | 1.14.99.38 | CH25H | 9852097 Closed in the default model.
MAR01783 | 20-hydroxycholesterol + NAD+ => 7alpha-hydroxycholest-4-en-3-one + H+ + NADH | endoplasmic reticulum | 1.1.1.145, 5.3.3.1 | HSD3B1 or HSD3B2 | 11067870, 11454857, 10599696, 1401999 Closed in the default model.
MAR01784 | cholesterol + H+ + NADPH + O2 => 26-hydroxycholesterol + H2O + NADP+ | mitochondria | 1.14.99.38 | CH25H | 9852097 Closed in the default model.
RE2814M | 26-hydroxycholesterol + NAD+ => H+ + NADH + 7alpha-hydroxycholest-4-en-3-one | mitochondria | 3.5.1.14 | - | - Closed in the default model.
MAR01785 | cholesterol + H+ + NADPH + O2 => 26-hydroxycholesterol + H2O + NADP+ | endoplasmic reticulum | 1.14.99.38 | CH25H | 9852097 Closed in the default model.
MAR01787 | 26-hydroxycholesterol + NAD+ => 7alpha-hydroxycholest-4-en-3-one + H+ + NADH | endoplasmic reticulum | - | - | - Closed in the default model.
Oxysterol 7Alpha-Hydroxylase | 26-hydroxycholesterol + H+ + NADPH + O2 => H2O + NADP+ + cholest-5-ene-3beta,7alpha,27-triol | endoplasmic reticulum | - | CYP7B1 | - Closed in the default model.
MAR01786 | cholesterol + H+ + NADPH + O2 => 26-hydroxycholesterol + H2O + NADP+ | cytosol | 1.14.99.38 | CH25H | 9852097
MAR01797 | 26-hydroxycholesterol + H+ + NADPH + O2 => cholest-5-ene-3beta,7alpha,27-triol + H2O + NADP+ | cytosol | 1.14.13.- | CYP2E1 or CYP27A1 | 11181760, 11067870, 11454857 Closed in the default model.
MAR01810 | 5beta-cholestan-3alpha,7alpha,12alpha-triol + H+ + NADPH + O2 => 5beta-cholestane-3alpha,7alpha,12alpha,25-tetrol + H2O + NADP+ | endoplasmic reticulum | 1.14.13.67 | CYP3A4 | 11454857, 9931427, 10706592
MAR01811 | 5beta-cholestane-3alpha,7alpha,12alpha,25-tetrol + H+ + NADPH + O2 => 5beta-cholestane-3alpha,7alpha,12alpha,24s,25-pentol + H2O + NADP+ | endoplasmic reticulum | 1.14.13.15 | CYP27A1 | 11454857
MAR01813 | 3alpha,7alpha,12alpha,25-tetrahydroxy-5beta-cholestane-24-one + H+ + NADPH <=> 5beta-cholestane-3alpha,7alpha,12alpha,24s,25-pentol + NADP+ | endoplasmic reticulum | 1.1.1.- | HSD17B14 or HSD3B7 or DHRS2 or HTATIP2 or RDH10 or MDH1B or RDH12 or CBR4 or CTBP1 or RDH13 or BDH2 or HSD11B1L or SDR9C7 or SDR16C5 or HSD11B2 or SDR42E2 or SDR42E1 or WWOX or AKR1C1 or ADH5 or AKR1B10 or HSD17B11 or AKR1C4 or HSD17B8 or AKR1B15 or RDH14 | 9931427, 10706592
MAR01831 | cholate + H2O + NADP+ => 3alpha,12alpha-dihydroxy-5beta-cholanate + H+ + NADPH + O2 | endoplasmic reticulum | 1.14.13.17 | CYP7A1 | 12393855, 11344576
MAR01833 | 3alpha,12alpha-dihydroxy-5beta-cholanate + ATP + CoA <=> AMP + deoxycholoyl-CoA + PPi | endoplasmic reticulum | 6.2.1.7 | SLC27A5 or SLC27A2 | 6639941
UDP-Glucuronosyltransferase (UGT) ER (deoxycholic acid) | 3alpha,12alpha-dihydroxy-5beta-cholanate + UDP-glucuronate => UDP + Deoxycholic acid-24glucuronide, CDA-24G | endoplasmic reticulum | 2.4.1.17 | UGT2B7 or UGT2A1 | 23756265, 21995321 Closed in the default model.
UDP-Glucuronosyltransferase (UGT) ER (deoxycholic acid) | 3alpha,12alpha-dihydroxy-5beta-cholanate + UDP-glucuronate => UDP + Deoxycholic acid-3glucuronide, CDA-3G | endoplasmic reticulum | 2.4.1.17 | UGT2B7 or UGT2A1 | 23756265, 21995321 Closed in the default model.
MAR01840 | H+ + lithocholate + NADPH + O2 => 3alpha,12alpha-dihydroxy-5beta-cholanate + H2O + NADP+ | endoplasmic reticulum | 1.14.13.95 | CYP8B1 | 11980911 Closed in the default model.
MAR01842 | AMP + H+ + PPi + taurolithocholate => ATP + lithocholate + taurine | peroxisome | 6.2.1.-, 2.3.1.65 | BAAT | 11980911, 11980911 Closed in the default model.
MAR01846 | glycolithocholate + PAPS => H+ + PAP + sulfoglycolithocholate | cytosol | 2.8.2.14 | SULT2A1 | -
MAR03908 | cysteine + O2 => 3-sulfinoalanine + 2 H+ | cytosol | 1.13.11.20 | CDO1 | 7524679
MAR03910 | 3-sulfinoalanine + 2 H+ => CO2 + hypotaurine | cytosol | 4.1.1.15, 4.1.1.29 | GAD1 or GAD2 or CSAD | 1516767, 6128735, 6956856 Closed in the default model.
MAR08063 | 2 3-sulfinoalanine + 2 H+ + O2 => 2 L-cysteate | cytosol | - | - | -
MAR08065 | H+ + L-cysteate => CO2 + taurine | cytosol | 4.1.1.15, 4.1.1.29 | GAD1 or GAD2 or CSAD | - Closed in the default model.
MAR04679 | cysteamine + O2 => H+ + hypotaurine | cytosol | 1.13.11.19 | ADO | 17153586, 17581819, 3657558
MAR08064 | 2 3-sulfinoalanine + 2 H+ + O2 => 2 L-cysteate | mitochondria | - | - | -
Cytochrome P450, Family 46, Subfamily A, Polypeptide 1 | cholesterol + H+ + NADPH + O2 => H2O + NADP+ + 24-hydroxycholesterol | endoplasmic reticulum | - | CYP46A1 | - Closed in the default model.
Oxysterol 7-Alpha-Hydroxylase | H+ + NADPH + O2 + 24-hydroxycholesterol => H2O + NADP+ + cholest-5-ene-3beta,7alpha,24(S)-triol | endoplasmic reticulum | 1.14.13.15 | CYP39A1 | - Closed in the default model.
Steroid Delta-Isomerase | NAD+ + 20-hydroxycholesterol => H+ + NADH + 7alpha-hydroxycholest-4-en-3-one | mitochondria | 5.3.3.1 | HSD3B1 or HSD3B2 | 10599696, 11067870, 11454857, 1401999 Closed in the default model.
3Alpha-Hydroxysteroid 3-Dehydrogenase (Si-Specific) | 5beta-cholestane-3alpha,7alpha-diol + 2 NADP+ => 2 H+ + 2 NADPH + 7alpha-hydroxycholest-4-en-3-one | mitochondria | 1.1.1.50 | - | 11454857 Closed in the default model.
Formation of 7-Ketolithocholate | H+ + NADPH + O2 + Chenodeoxycholate => 2 H2O + NADP+ + 7-Ketolithocholate | cytosol | - | - | 11344576, 6631218
Formation of Ursodeoxycholate | H+ + NADPH + 7-Ketolithocholate => NADP+ + ursodeoxycholate | cytosol | - | - | 11344576, 6631218
Formation of Ursodeoxycholyl Coa | ATP + CoA + ursodeoxycholate => AMP + PPi + Ursodeoxycholyl Coenzyme A | cytosol | - | - | 11344576, 6631218 Closed in the default model.
Ursodeoxycholic acid sulfotransferase | PAPS + ursodeoxycholate => H+ + PAP + Ursodeoxycholic acid 3-sulfate | cytosol | 2.8.2.14 | SULT2A1 | 16949895, 19131563, 25210150
MAR10128 | ATP + CoA + ursodeoxycholate => AMP + PPi + ursodeoxycholoyl-CoA | cytosol | - | - | -
MAR10129 | H2O + ursodeoxycholoyl-CoA => CoA + H+ + ursodeoxycholate | cytosol | - | - | - Closed in the default model.
3-dehydro-chenodehydroxycholic acid formation | H+ + NADPH + O2 + Chenodeoxycholate => 2 H2O + NADP+ + 3-Dehydrochenodeoxychollyc acid; 7oxo-3alpha-hydroxy-5beta-cholan-24-oic acid | cytosol | 1.14.13.97 | CYP3A4 | 15708356, 17263554 Closed in the default model.
UDP-Glucuronosyltransferase (UGT) (cholic acid) | cholate + UDP-glucuronate => UDP + Cholic acid-24glucuronide, CA-24G | endoplasmic reticulum | 2.4.1.17 | UGT2A1 | 10529008, 8244999, 21995321, 23756265 Closed in the default model.
UDP-Glucuronosyltransferase (UGT) cytosolic (chenodeoxycholic acid) | UDP-glucuronate + Chenodeoxycholate => UDP + Chenodeoxycholic acid-24glucuronide, CDCA-24G | cytosol | 2.4.1.17 | UGT2A3 or UGT2A1 or UGT1A3 | 17058234, 23756265, 25210150 Closed in the default model.
UDP-Glucuronosyltransferase (UGT) (chenodeoxycholic acid) | UDP-glucuronate + Chenodeoxycholate => UDP + Chenodeoxycholic acid-24glucuronide, CDCA-24G | endoplasmic reticulum | 2.4.1.17 | UGT2A3 or UGT2A1 or UGT1A3 | 17058234, 23756265, 25210150 Closed in the default model.
UDP-Glucuronosyltransferase (UGT) cytosolic (chenodeoxycholic acid) | UDP-glucuronate + Chenodeoxycholate => UDP + Chenodeoxycholic acid-3glucuronide, CDCA-3G | cytosol | 2.4.1.17 | UGT2A3 or UGT2B7 or UGT2A1 | 17058234, 23756265, 25210150, 16749861, 10529008 Closed in the default model.
UDP-Glucuronosyltransferase (UGT) ER (chenodeoxycholic acid) | UDP-glucuronate + Chenodeoxycholate => UDP + Chenodeoxycholic acid-3glucuronide, CDCA-3G | endoplasmic reticulum | 2.4.1.17 | UGT2A3 or UGT2B7 or UGT2A1 | 17058234, 23756265, 25210150, 16749861, 10529008 Closed in the default model.
Chenodeoxycholic acid 6alpha-hydroxylase | H+ + NADPH + O2 + Chenodeoxycholate => H2O + NADP+ + Hyocholic acid; gamma-Muricholate | cytosol | 1.14.13.97 | CYP3A4 | 10216279, 17263554 Closed in the default model.
UDP-Glucuronosyltransferase (UGT) cytosolic (hyocholic acid) | UDP-glucuronate + Hyocholic acid; gamma-Muricholate => UDP + Hyocholic acid-24glucuronide, HCA-24G | cytosol | 2.4.1.17 | UGT2A3 or UGT2B7 or UGT2A1 | 10529008, 8244999, 21995321, 23756265 Closed in the default model.
UDP-Glucuronosyltransferase (UGT) cytosolic (hyocholic acid) | UDP-glucuronate + Hyocholic acid; gamma-Muricholate => UDP + Hyocholic acid-6glucuronide, HCA-6G | cytosol | 2.4.1.17 | UGT2B4 or UGT2B7 | 10529008, 8244999, 23756265 Closed in the default model.
UDP-Glucuronosyltransferase (UGT) (hyocholic acid) | UDP-glucuronate + Hyocholic acid; gamma-Muricholate => UDP + Hyocholic acid-24glucuronide, HCA-24G | endoplasmic reticulum | 2.4.1.17 | UGT2A3 or UGT2B7 or UGT2A1 | 10529008, 8244999, 21995321, 23756265 Closed in the default model.
UDP-Glucuronosyltransferase (UGT) ER (hyocholic acid) | UDP-glucuronate + Hyocholic acid; gamma-Muricholate => UDP + Hyocholic acid-6glucuronide, HCA-6G | endoplasmic reticulum | 2.4.1.17 | UGT2B4 or UGT2B7 | 10529008, 8244999, 23756265 Closed in the default model.
UDP-Glucuronosyltransferase (UGT) (hyodeoxycholic acid) | UDP-glucuronate + hyodeoxycholate => H+ + UDP + Hyodeoxycholic acid-24glucuronide, HDCA-24G | endoplasmic reticulum | 2.4.1.17 | UGT2A3 or UGT2A1 or UGT1A3 | 10529008, 8244999, 21995321, 23756265 Closed in the default model.
UDP-Glucuronosyltransferase (UGT) ER (hyodeoxycholic acid) | UDP-glucuronate + hyodeoxycholate => H+ + UDP + Hyodeoxycholic acid-6glucuronide, HDCA-6G | endoplasmic reticulum | 2.4.1.17 | UGT2A3 or UGT2B4 or UGT2B7 or UGT2A1 | 10529008, 8244999, 23756265 Closed in the default model.
UDP-Glucuronosyltransferase (UGT) ER (lithocholic acid) | lithocholate + UDP-glucuronate => UDP + Lithocholic acid-24glucuronide, CDCA-24G | endoplasmic reticulum | 2.4.1.17 | UGT2A3 or UGT2B7 or UGT2A1 or UGT1A3 | 17058234, 23756265, 25210150 Closed in the default model.
UDP-Glucuronosyltransferase (UGT) ER (lithocholic acid) | lithocholate + UDP-glucuronate => UDP + Lithocholic acid-3glucuronide, CDCA-3G | endoplasmic reticulum | 2.4.1.17 | UGT2A3 or UGT2B7 or UGT2A1 | 17058234, 23756265, 25210150, 16749861, 10529008, 21995321 Closed in the default model.
Taurodeoxycholic acid sulfotransferase | PAPS + taurodeoxycholate => H+ + PAP + Taurodeoxycholic acid 3-sulfate | cytosol | 2.8.2.14 | SULT2A1 | 16949895, 19131563, 25210150 Closed in the default model.
MAR10080 | ATP + CoA + alpha-muricholic acid => AMP + PPi + alpha-muricholoyl-CoA | cytosol | - | - | 17404808, 19498215 Closed in the default model.
MAR10092 | H2O + alpha-muricholoyl-CoA => CoA + H+ + alpha-muricholic acid | cytosol | - | - | 12810727, 6884990 Closed in the default model.
MAR10094 | ATP + CoA + beta-muricholic acid => AMP + PPi + beta-muricholoyl-CoA | cytosol | 6.2.1.7 | - | 12810727, 6884990 Closed in the default model.
MAR10095 | H2O + beta-muricholoyl-CoA => CoA + H+ + beta-muricholic acid | cytosol | - | - | 12810727, 6884990 Closed in the default model.
MAR10097 | ATP + CoA + omega-muricholic acid => AMP + PPi + omega-muricholoyl-CoA | cytosol | 6.2.1.7 | - | 12810727, 6884990 Closed in the default model.
MAR10098 | H2O + omega-muricholoyl-CoA => CoA + H+ + omega-muricholic acid | cytosol | - | - | 12810727, 6884990 Closed in the default model.
MAR10105 | ATP + CoA + hyocholic acid => AMP + PPi + hyocholoyl-CoA | cytosol | 6.2.1.7 | - | 12810727, 6884990 Closed in the default model.
MAR10106 | H2O + hyocholoyl-CoA => CoA + H+ + hyocholic acid | cytosol | - | - | 12810727, 6884990 Closed in the default model.
MAR10111 | ATP + CoA + dehydrocholic acid => AMP + PPi + dehydrocholoyl-CoA | cytosol | 6.2.1.7 | - | 12810727, 6884990 Closed in the default model.
MAR10112 | H2O + dehydrocholoyl-CoA => CoA + H+ + dehydrocholic acid | cytosol | - | - | 12810727, 6884990 Closed in the default model.

Subsystem: Bile acid biosynthesis